One subsystem of DU_145_Zielinski_2017_core (PhysiCelldFBA/dfba_sbml_models), a genome-scale metabolic model of Homo sapiens: 8 reactions and 9 genes.
The model file names no subsystems; reactions are grouped by the subsystem or pathway that their identifiers have in BiGG, VMH, KEGG or MetaCyc, so a group may be only a fragment of its pathway.

reaction | equation | compartment | EC | gene rule | PMID
glucose 6-phosphate dehydrogenase | D-Glucose 6-phosphate + NADP+ -> 6-phospho-D-glucono-1,5-lactone + H+ + NADPH | cytosol | 1.1.1.363, 1.1.1.49 | G6PD | -
6-phosphogluconolactonase | 6-phospho-D-glucono-1,5-lactone + H2O -> 6-Phospho-D-gluconate + H+ | cytosol | 3.1.1.31 | PGLS | -
Phosphogluconate Dehydrogenase | 3 6-Phospho-D-gluconate + 3 NADP+ -> 3 CO2 + 3 NADPH + 3 D-Ribulose 5-phosphate | cytosol | - | PGD | -
ribulose 5-phosphate 3-epimerase | D-Ribulose 5-phosphate <-> D-Xylulose 5-phosphate | cytosol | 5.1.3.1 | RPE or RPE | -
transketolase | alpha-D-Ribose 5-phosphate + D-Xylulose 5-phosphate <-> Glyceraldehyde 3-phosphate + Sedoheptulose 7-phosphate | cytosol | 2.2.1.1 | TKT or TKTL1 or TKTL2 | -
transaldolase | Glyceraldehyde 3-phosphate + Sedoheptulose 7-phosphate <-> D-Erythrose 4-phosphate + D-Fructose 6-phosphate | cytosol | 2.2.1.2 | TALDO1 | -
transketolase | D-Erythrose 4-phosphate + D-Xylulose 5-phosphate <-> D-Fructose 6-phosphate + Glyceraldehyde 3-phosphate | cytosol | 2.2.1.1 | TKT or TKTL1 or TKTL2 | -
ribose-5-phosphate isomerase | alpha-D-Ribose 5-phosphate <-> D-Ribulose 5-phosphate | cytosol | 5.3.1.6 | RPIA | -

Subsystem: Pentose phosphate pathway